Novobiocin biosynthesis in Arthrobacter chlorophenolicus (strain A6 / ATCC 700700 / DSM 12829 / JCM 12360)
Subsystem of Path2Models BMID000000141530, a genome-scale metabolic model of Arthrobacter chlorophenolicus (strain A6 / ATCC 700700 / DSM 12829 / JCM 12360). It holds 2 reactions and 8 genes.
The model assigns no subsystems; reactions are grouped by the KEGG pathway of their KEGG reaction, so a group may be only a fragment of its pathway. Arrows are two-way because the pipeline did not curate directions.

- 2-oxoglutarate + L-tyrosine zwitterion <=> 3-(4-hydroxyphenyl)pyruvate + L-glutamate in the intracellular. L-tyrosine:2-oxoglutarate aminotransferase (EC 2.6.1.1, 2.6.1.5, 2.6.1.57, 2.6.1.9), encoded by Achl_0460 or Achl_1431 or Achl_2832 or Achl_1077 or Achl_1472 or Achl_3819.
- prephenate + NAD(+) <=> NADH(2-) + CO(2) + 3-(4-hydroxyphenyl)pyruvate in the intracellular. Prephenate:NAD+ oxidoreductase(decarboxylating) (EC 1.3.1.12, 1.3.1.43, 1.3.1.52), encoded by Achl_1535 or MetaCyc_GH1A_1564_MONOMER.

Genes: Achl_0460, Achl_1431, Achl_2832, Achl_1077, Achl_1472, Achl_3819, Achl_1535, MetaCyc_GH1A_1564_MONOMER